One subsystem of filtered-Reactions.tbl (DriesClose/Validation-PaRMMoSaHN), a genome-scale metabolic model of an organism or community that the file does not name: 10 reactions and 3 genes.

1. ATP:D-glucose 6-phosphotransferase, EC 2.7.1.1, 2.7.1.2
   D-Glucose + ATP -> H+ + ADP + D-glucose-6-phosphate  (cytosol)
   Genes: KDHFCO_11945
   KEGG R00299; MetaNetX MNXR100612

2. D-glucose-6-phosphate aldose-ketose-isomerase, EC 5.3.1.9
   D-glucose-6-phosphate <-> D-fructose-6-phosphate  (cytosol)
   Genes: KDHFCO_12730
   KEGG R00771; MetaNetX MNXR106678

3. beta-D-Glucose 6-phosphate ketol-isomerase, EC 5.3.1.9
   beta-D-Glucose 6-phosphate <-> D-fructose-6-phosphate  (cytosol)
   Genes: KDHFCO_12730

4. alpha-D-Glucose 6-phosphate ketol-isomerase, EC 5.3.1.9
   D-glucose-6-phosphate <-> beta-D-Glucose 6-phosphate  (cytosol)
   Genes: KDHFCO_12730

5. ATP:D-fructose 6-phosphotransferase, EC 2.7.1.4
   ATP + D-Fructose -> H+ + ADP + D-fructose-6-phosphate  (cytosol)
   Genes: KDHFCO_05280
   KEGG R00760; MetaNetX MNXR106668

6. ATP:beta-D-glucose 6-phosphotransferase, EC 2.7.1.1, 2.7.1.2
   beta-D-Glucose + ATP -> H+ + ADP + beta-D-Glucose 6-phosphate  (cytosol)
   Genes: KDHFCO_11945
   KEGG R01600; MetaNetX MNXR107081

7. ATP:D-fructose 6-phosphotransferase, EC 2.7.1.4
   ATP + D-Fructose -> H+ + ADP + 6-O-phosphonato-beta-D-fructofuranose  (cytosol)
   Genes: KDHFCO_05280

8. alpha-D-Glucose 6-phosphate ketol-isomerase, EC 5.3.1.9
   6-O-phosphonato-alpha-D-glucopyranose <-> 6-O-phosphonato-beta-D-fructofuranose  (cytosol)
   Genes: KDHFCO_12730

9. ATP:alpha-D-glucose 6-phosphotransferase, EC 2.7.1.1, 2.7.1.2
   ATP + ALPHA-D-GLUCOSE -> H+ + ADP + 6-O-phosphonato-alpha-D-glucopyranose  (cytosol)
   Genes: KDHFCO_11945

10. ATP:D-fructose 6-phosphotransferase, EC 2.7.1.4
   ATP + FRUCTOSE -> H+ + ADP + 6-O-phosphonato-beta-D-fructofuranose  (cytosol)
   Genes: KDHFCO_05280

Subsystem: sucrose degradation III (sucrose invertase)